# De Novo Triacylglycerol Biosynthesis TG(15:0/18:4(6Z,9Z,12Z,15Z)/22:4(7Z,10Z,13Z,16Z)) (SMP0064963, PW065973)

Organism: Mus musculus
Category: Metabolic

## Reactions and transport
1. NADH + Dihydroxyacetone phosphate + Hydrogen Ion => NAD + Glycerol 3-phosphate; catalyst: Glycerol-3-phosphate dehydrogenase [NAD(+)], cytoplasmic (Gpd1)
2. Pentadecanoyl-CoA + Glycerol 3-phosphate => Coenzyme A + LPA(15:0/0:0); catalyst: Glycerol-3-phosphate acyltransferase 1, mitochondrial (Gpam)
3. Transport: LPA(15:0/0:0) [Mitochondrial Outer Membrane] => LPA(15:0/0:0) [Endoplasmic Reticulum Membrane]
4. LPA(15:0/0:0) + Stearidonoyl-CoA => Coenzyme A + PA(15:0/18:4(6Z,9Z,12Z,15Z)); catalyst: 1-acyl-sn-glycerol-3-phosphate acyltransferase beta (Agpat2)
5. Water + PA(15:0/18:4(6Z,9Z,12Z,15Z)) => DG(15:0/18:4(6Z,9Z,12Z,15Z)/0:0) + Phosphate; catalyst: Phosphatidate phosphatase LPIN1 (Lpin1)
6. DG(15:0/18:4(6Z,9Z,12Z,15Z)/0:0) + Adrenoyl-CoA => Coenzyme A + TG(15:0/18:4(6Z,9Z,12Z,15Z)/22:4(7Z,10Z,13Z,16Z)); catalyst: Diacylglycerol O-acyltransferase 1 (Dgat1)

## Linked pathways
Glycolysis via Dihydroxyacetone phosphate

## Proteins
Diacylglycerol O-acyltransferase 1 (Dgat1, Q9Z2A7); Glycerol-3-phosphate acyltransferase 1, mitochondrial (Gpam, Q61586); Phosphatidate phosphatase LPIN1 (Lpin1, Q91ZP3); 1-acyl-sn-glycerol-3-phosphate acyltransferase beta (Agpat2, Q8K3K7); Glycerol-3-phosphate dehydrogenase [NAD(+)], cytoplasmic (Gpd1, P13707)

## Metabolites
Adrenoyl-CoA; Coenzyme A; DG(15:0/18:4(6Z,9Z,12Z,15Z)/0:0); Dihydroxyacetone phosphate; Glycerol 3-phosphate; Hydrogen Ion; LPA(15:0/0:0); NAD; NADH; PA(15:0/18:4(6Z,9Z,12Z,15Z)); Pentadecanoyl-CoA; Phosphate; Stearidonoyl-CoA; TG(15:0/18:4(6Z,9Z,12Z,15Z)/22:4(7Z,10Z,13Z,16Z)); Water

## Description
A triglyceride (TG, triacylglycerol, TAG, or triacylglyceride) is an ester derived from glycerol and three fatty acids. Triglycerides are the main constituents of body fat in humans and other animals, as well as vegetable fat. They are also present in the blood to enable the bidirectional transference of adipose fat and blood glucose from the liver, and are a major component of human skin oils (Wikipedia). De novo biosynthesis of triglycerides is also known as the phosphatidic acid pathway, and it is mainly associated with the liver and adipose tissue. All membrane-localized enzymes are coloured dark green in the image. First, dihydroxyacetone phosphate (or glycerone phosphate) from glycolysis is used by the cytosolic enzyme glycerol-3-phosphate dehydrogenase [NAD(+)] to synthesize sn-glycerol 3-phosphate. Second, the mitochondrial outer membrane enzyme glycerol-3-phosphate acyltransferase esterifies an acyl-group to the sn-1 position of sn-glycerol 3-phosphate to form 1-acyl-sn-glycerol 3-phosphate (lysophosphatidic acid or LPA). The next three steps are localized to the endoplasmic reticulum membrane. The enzyme 1-acyl-sn-glycerol-3-phosphate acyltransferase converts LPA into phosphatidic acid (1,2-diacyl-sn-glycerol 3-phosphate) by esterifying an acyl-group to the sn-2 position of the glycerol backbone. Next, magnesium-dependent phosphatidate phosphatase catalyzes the conversion of phosphatidic acid into diacylglycerol. Last, the enzyme diacylglycerol O-acyltransferase synthesizes triacylglycerol from diacylglycerol and a fatty acyl-CoA.